Vitamin B2 metabolism in Acinetobacter johnsonii SH046
Subsystem of AGORA2 Acinetobacter johnsonii SH046, a genome-scale metabolic model of Acinetobacter johnsonii SH046, version 2.01. It holds 13 reactions and 15 genes.

reaction | equation | compartment | EC | gene rule | PMID
3,4-Dihydroxy-2-butanone-4-phosphate synthase | D-ribulose 5-phosphate(2-) → 3,4-dihydroxy-2-butanone 4-phosphate + Formate + H+ | cytosol | 4.1.99.12 | 575586.4."1054_6.peg or 575586.4.2796_6".peg | -
riboflavin synthase | 4-(1-D-Ribitylamino)-5-aminouracil + 3,4-dihydroxy-2-butanone 4-phosphate → 6,7-Dimethyl-8-(1-D-ribityl)lumazine + 2 H2O + phosphate | cytosol | 2.5.1.9 | 575586.4.2795_8.peg | -
riboflavin synthase | 2 6,7-Dimethyl-8-(1-D-ribityl)lumazine → 4-(1-D-Ribitylamino)-5-aminouracil + Riboflavin | cytosol | 2.5.1.9 | 575586.4."1814_10.peg or 575586.4.2588_10".peg | -
Riboflavin Kinase | ATP + Riboflavin → ADP + FMN + H+ | cytosol | 2.7.1.26 | 575586.4.2738_17_19.peg | -
FMN Adenylyltransferase | ATP + FMN + H+ → FAD + Diphosphate | cytosol | 2.7.7.2 | 575586.4.2738_17_19.peg | -
FMN reductase | FMN + H+ + NADH → Reduced FMN + NAD+ | cytosol | 1.5.1.29 | g.2448.peg.1629 | -
GTP cyclohydrolase II | GTP + 3 H2O → 2,5-Diamino-6-hydroxy-4-(5-phosphoribosylamino)-pyrimidine + Formate + 2 H+ + Diphosphate | cytosol | 3.5.4.25 | 575586.4."2456.peg or 575586.4.2796_6".peg | -
diaminohydroxyphosphoribosylaminopyrimidine deaminase | 2,5-Diamino-6-hydroxy-4-(5-phosphoribosylamino)-pyrimidine + H2O + H+ → 5-Amino-6-(5-phosphoribosylamino)uracil + Ammonium | cytosol | 3.5.4.26 | (g.2448.peg.505 and g.2448.peg.505) or g.2448.peg.2516 | -
5-amino-6-(5-phosphoribosylamino)uracil reductase | 5-Amino-6-(5-phosphoribosylamino)uracil + H+ + NADPH → 5-Amino-6-(5-phosphoribitylamino)uracil + NADP+ | cytosol | 1.1.1.193 | 575586.4.1816_2_5.peg | -
pyrimidine phosphatase | 5-Amino-6-(5-phosphoribitylamino)uracil + H2O → 4-(1-D-Ribitylamino)-5-aminouracil + phosphate | cytosol | 3.1.3.- | - | -
GTP cyclohydrolase II (25drapp) | GTP + 3 H2O → 2,5-Diamino-6-(ribosylamino)-4-(3H)-pyrimidinone 5-phosphate + Formate + 2 H+ + Diphosphate | cytosol | 3.5.4.25 | 575586.4.peg.2456 or 575586.4.peg.2796 | -
diaminohydroxyphosphoribosylaminopryrimidine deaminase (25drapp) | 2,5-Diamino-6-(ribosylamino)-4-(3H)-pyrimidinone 5-phosphate + H2O + H+ → 5-Amino-6-(5-phosphoribosylamino)uracil + Ammonium | cytosol | 3.5.4.26 | 575586.4.1816_2_5.peg | -
GTP diphosphokinase | ATP + GTP → AMP + Guanosine 3-diphosphate 5-triphosphate + H+ | cytosol | 2.7.6.5 | g.2448.peg.701 or g.2448.peg.1112 | -